Phenylalanine metabolism in Corynebacterium diphtheriae (strain BH8)
Subsystem of Path2Models BMID000000141587, a genome-scale metabolic model of Corynebacterium diphtheriae (strain BH8). It holds 14 reactions and 11 genes.
The model assigns no subsystems; reactions are grouped by the KEGG pathway of their KEGG reaction, so a group may be only a fragment of its pathway. Arrows are two-way because the pipeline did not curate directions.

reaction | equation | compartment | EC | gene rule | PMID
MNXR32168_i: L-Phenylalanine:2-oxoglutarate aminotransferase | 2-oxoglutarate + L-phenylalanine ⇌ keto-phenylpyruvate + L-glutamate | intracellular | 2.6.1.1, 2.6.1.24, 2.6.1.42, 2.6.1.5, 2.6.1.57, 2.6.1.58, 2.6.1.60, 2.6.1.7, 2.6.1.9 | CDBH8_0180 or CDBH8_1552 or CDBH8_1655 or MetaCyc_GHAI_220_MONOMER | -
MNXR7121_i: L-phenylalanine:NAD+ oxidoreductase (deaminating) | H2O + NAD(+) + L-phenylalanine ⇌ H(+) + NADH(2-) + NH4(+) + keto-phenylpyruvate | intracellular | 1.4.1.20, 1.4.1.9 | CDBH8_0180 or CDBH8_1552 or CDBH8_1655 | -
MNXR15084_i: Phenylethylalcohol:NAD+ oxidoreductase | H(+) + NADH(2-) + phenylacetaldehyde ⇌ 2-phenylethanol + NAD(+) | intracellular | 1.1.1.1, 1.1.1.90 | MetaCyc_GHAI_2129_MONOMER | -
MNXR60328_i: (S)-3-hydroxyacyl-CoA:NAD+ oxidoreductase | H(+) + NADH(2-) + 3-oxoadipyl-CoA(5-) ⇌ 3-hydroxyadipyl-CoA + NAD(+) | intracellular | 1.1.1.157, 1.1.1.35 | - | -
MNXR60329_i: (3S)-3-hydroxyacyl-CoA hydro-lyase | H2O + 2,3-didehydroadipoyl-CoA ⇌ 3-hydroxyadipyl-CoA | intracellular | 4.2.1.17 | CDBH8_0769 | -
MNXR353_i: acetaldehyde:NAD+ oxidoreductase (CoA-acetylating) | H(+) + NADH(2-) + acetyl-CoA(4-) ⇌ CoA + acetaldehyde + NAD(+) | intracellular | 1.2.1.10 | MetaCyc_GHAI_2130_MONOMER or MetaCyc_GHAI_2387_MONOMER | -
MNXR10200_i: L-Phenylalanine:oxygen oxidoreductase (deaminating) | H2O + dioxygen + L-phenylalanine ⇌ NH4(+) + keto-phenylpyruvate + hydrogen peroxide | intracellular | 1.4.3.2 | CDBH8_0180 or CDBH8_1552 or CDBH8_1655 | -
MNXR8072_i: L-phenylalanine:pyruvate aminotransferase | pyruvate + L-phenylalanine ⇌ keto-phenylpyruvate + L-alanine zwitterion | intracellular | 2.6.1.58 | CDBH8_0180 or CDBH8_1552 or CDBH8_1655 | -
MNXR3787_i: N-Benzoylglycine amidohydrolase | benzoate + glycine ⇌ N-benzoylglycine + H2O | intracellular | 3.5.1.32 | CDBH8_1538 | -
MNXR61239_i: 2-oxepin-2(3H)-ylideneacetyl-CoA hydrolyase | H2O + oxepin-CoA ⇌ 3-oxo-5,6-dehydrosuberyl-CoA semialdehyde | intracellular | 3.7.1.16 | - | -
MNXR61234_i: 3-oxo-5,6-dehydrosuberyl-CoA semialdehyde:NADP+ oxidoreductase | H2O + 3-oxo-5,6-dehydrosuberyl-CoA semialdehyde + NADP(+) ⇌ 2 H(+) + 3-oxo-5,6-dehydrosuberyl-CoA + NADPH | intracellular | 1.17.1.7 | - | -
MNXR19039_i: 2-(1,2-epoxy-1,2-dihydrophenyl)acetyl-CoA isomerase | oxepin-CoA ⇌ 2-(1,2-epoxy-1,2-dihydrophenyl)acetyl-CoA | intracellular | 5.3.3.18 | MetaCyc_GHAI_790_MONOMER | -
MNXR19040_i: phenylacetyl-CoA:oxygen oxidoreductase (1,2-epoxidizing) | H2O + 2-(1,2-epoxy-1,2-dihydrophenyl)acetyl-CoA + NADP(+) ⇌ H(+) + dioxygen + phenylacetyl-CoA(4-) + NADPH | intracellular | 1.14.13.149 | MetaCyc_GHAI_681_MONOMER | -
MNXR4073_i: Phenylacetate:CoA ligase | diphosphate(3-) + AMP + phenylacetyl-CoA(4-) ⇌ CoA + ATP + phenylacetate | intracellular | 6.2.1.-, 6.2.1.30 | - | -